Organism: Escherichia coli O157:H7
Category: Metabolite Pathway / Metabolic
Propagated by homology from PW001047

Description:
Phospholipids are membrane components in E. coli. The major phospholipids of E. coli are phosphatidylethanolamine, phosphatidylglycerol, and cardiolipin. All phospholipids contain sn-glycerol-3-phosphate esterified with fatty acids at the sn-1 and sn-2 positions. The reaction starts from a glycerone phosphate (dihydroxyacetone phosphate) produced in glycolysis. The glycerone phosphate is transformed into an sn-glycerol 3-phosphate (glycerol 3 phosphate) by NADPH-driven glycerol-3-phosphate dehydrogenase. sn-Glycerol 3-phosphate is transformed to a 1-acyl-sn-glycerol 3-phosphate (lysophosphatidic acid). This can be achieved by an sn-glycerol-3-phosphate acyltransferase that interacts either with a long-chain acyl-CoA or with an acyl-[acp]. The 1-acyl-sn-glycerol 3-phosphate is transformed into a 1,2-diacyl-sn-glycerol 3-phosphate (phosphatidic acid) through a 1-acylglycerol-3-phosphate O-acyltransferase. This compound is then converted into a CPD-diacylglycerol through a CTP phosphatidate cytididyltransferase. CPD-diacylglycerol can be transformed either into an L-1-phosphatidylserine or an L-1-phosphatidylglycerol-phosphate through a phosphatidylserine synthase or a phosphatidylglycerophosphate synthase, respectively. The L-1-phosphatidylserine transforms into L-1-phosphatidylethanolamine through a phosphatidylserine decarboxylase. On the other hand, L-1-phosphatidylglycerol-phosphate gets transformed into an L-1-phosphatidyl-glycerol through a phosphatidylglycerophosphatase. These 2 products combine to produce a cardiolipin and an ethanolamine. The L-1 phosphatidyl-glycerol can also interact with cardiolipin synthase resulting in a glycerol and a cardiolipin.

References:
PMID 8041620, PMID 9278503, PMID 16738553, PMID 10074094, PMID 6251087, PMID 6997313, PMID 1557036, PMID 2995358, PMID 2002065, PMID 9205837, PMID 3042771, PMID 7610040, PMID 3003065, PMID 8195097, PMID 9097040, PMID 2846511, PMID 8940025

Pathway: Phospholipid Biosynthesis CL(14:0/18:1(9Z)/14:0/19:0cycw7) (SMP0626274, PW665453)